One subsystem of AGORA 1.03 Bacteroides timonensis AP1, a genome-scale metabolic model of Bacteroides timonensis AP1: 3 reactions and 5 genes.

1. acetoin dehydrogenase complex
   (R)-Acetoin + CoA + NAD+ <=> acetaldehyde + Acetyl-CoA + H+ + NADH  (cytosol)
   Genes: g.207957.CDS.2248 and g.207957.CDS.2569 and g.207957.CDS.2569 and g.207957.CDS.2912

2. Butyrate kinase, reversible, EC 2.7.2.7
   ATP + butyrate <=> ADP + Butanoyl phosphate  (cytosol)
   Genes: g.207957.CDS.1933

3. Phosphate butyryltransferase (EC 2.3.1.19)
   Butanoyl-CoA + phosphate <=> Butanoyl phosphate + CoA  (cytosol)
   Genes: g.207957.CDS.1123

Genes: g.207957.CDS.2248, g.207957.CDS.2569, g.207957.CDS.2912, g.207957.CDS.1933, g.207957.CDS.1123

Subsystem: Butanoate metabolism